Cardiolipin Biosynthesis CL(i-13:0/20:0/23:0/23:0) (SMP0246206, PW247966)

Organism: Homo sapiens
Category: Metabolite Pathway / Metabolic

Description
Cardiolipin (CL) is an important component of the inner mitochondrial membrane where it constitutes about 20% of the total lipid composition. It is essential for the optimal function of numerous enzymes that are involved in mitochondrial energy metabolism (Wikipedia). Cardiolipin biosynthesis occurs mainly in the mitochondria, but there also exists an alternative synthesis route for CDP-diacylglycerol that takes place in the endoplasmic reticulum. This second route may supplement this pathway. All membrane-localized enzymes are coloured dark green in the image. First, dihydroxyacetone phosphate (or glycerone phosphate) from glycolysis is used by the cytosolic enzyme glycerol-3-phosphate dehydrogenase [NAD(+)] to synthesize sn-glycerol 3-phosphate. Second, the mitochondrial outer membrane enzyme glycerol-3-phosphate acyltransferase esterifies an acyl-group to the sn-1 position of sn-glycerol 3-phosphate to form 1-acyl-sn-glycerol 3-phosphate (lysophosphatidic acid or LPA). Third, the enzyme 1-acyl-sn-glycerol-3-phosphate acyltransferase converts LPA into phosphatidic acid (PA or 1,2-diacyl-sn-glycerol 3-phosphate) by esterifying an acyl-group to the sn-2 position of the glycerol backbone. PA is then transferred to the inner mitochondrial membrane to continue cardiolipin synthesis. Fourth, magnesium-dependent phosphatidate cytidylyltransferase catalyzes the conversion of PA into CDP-diacylglycerol. Fifth, CDP-diacylglycerol--glycerol-3-phosphate 3-phosphatidyltransferase synthesizes phosphatidylglycerophosphate (PGP). Sixth, phosphatidylglycerophosphatase and protein-tyrosine phosphatase dephosphorylates PGP to form phosphatidylglycerol (PG). Last, cardiolipin synthase catalyzes the synthesis of cardiolipin by transferring a phosphatidyl group from a second CDP-diacylglycerol to PG. It requires a divalent metal cation cofactor.

Reactions among these elements
1. Dihydroxyacetone phosphate + NADH => Glycerol 3-phosphate + NAD; catalysed by Glycerol-3-phosphate dehydrogenase [NAD(+)], cytoplasmic (GPD1)
2. Isotridecanoyl-CoA + Glycerol 3-phosphate => Coenzyme A + LysoPA(i-13:0/0:0); catalysed by Glycerol-3-phosphate acyltransferase (GPAM)

Proteins
Glycerol-3-phosphate dehydrogenase [NAD(+)], cytoplasmic (GPD1, P21695); 1-Acyl-sn-glycerol-3-phosphate acyltransferase epsilon (AGPAT5, Q9NUQ2); Phosphatidate cytidylyltransferase 2 (CDS2, O95674); CDP-diacylglycerol--glycerol-3-phosphate 3-phosphatidyltransferase, mitochondrial (PGS1, Q32NB8); Phosphatidylglycerophosphatase and protein-tyrosine phosphatase 1 (PTPMT1, Q8WUK0); Cardiolipin synthase (CRLS1, Q9UJA2); Glycerol-3-phosphate acyltransferase

Genes in the diagram
GPAM

Metabolites
Coenzyme A; Cytidine monophosphate; Cytidine triphosphate; Dihydroxyacetone phosphate; Eicosanoyl-CoA; Glycerol 3-phosphate; Hydrogen Ion; Isotridecanoyl-CoA; LysoPA(i-13:0/0:0); NAD; NADH; PG(16:0/16:0); Phosphate; Pyrophosphate; Water

References
PMID 16678169, PMID 21173190, PMID 22409430, PMID 18238778, PMID 16460752, PMID 24549054, PMID 7772607, PMID 14702039, PMID 17974005